Glycine, serine, alanine, and threonine metabolism in Salmonella enterica subsp enterica serovar Paratyphi A str JX05 19
Subsystem of AGORA2 Salmonella enterica subsp enterica serovar Paratyphi A str JX05 19, a genome-scale metabolic model of Salmonella enterica subsp enterica serovar Paratyphi A str JX05 19, version 2.01. It holds 18 reactions and 28 genes.

reaction | equation | compartment | EC | gene rule | PMID
aspartate kinase, irreversible | L-aspartate + ATP -> 4-Phospho-L-aspartate + ADP | cytosol | - | 1072570.3.4169.peg or 1072570.3.4251.peg or 1072570.3.4648.peg | -
aspartate-semialdehyde dehydrogenase | L-Aspartate 4-semialdehyde + NADP+ + phosphate <-> 4-Phospho-L-aspartate + H+ + NADPH | cytosol | 1.2.1.11 | 1072570.3.3532_2.peg | -
Choline sulfate sulfohydrolase | Choline sulfate + H2O -> Choline + H+ + sulfate | cytosol | 3.1.6.6 | JXSPA_RS07260 | -
homoserine dehydrogenase (NADH) | L-homoserine + NAD+ <-> L-Aspartate 4-semialdehyde + H+ + NADH | cytosol | 1.1.1.3 | 1072570.3.4169_1.peg or 1072570.3.4648_1.peg | -
homoserine dehydrogenase (NADPH) | L-homoserine + NADP+ <-> L-Aspartate 4-semialdehyde + H+ + NADPH | cytosol | 1.1.1.3 | 1072570.3.4169.peg or 1072570.3.4648.peg | -
homoserine kinase | ATP + L-homoserine -> ADP + H+ + O-phosphonato-L-homoserine(2-) | cytosol | 2.7.1.39 | 1072570.3.4649_6.peg | -
Threonine Synthase | H2O + O-phosphonato-L-homoserine(2-) -> phosphate + L-threonine | cytosol | 4.2.3.1 | 1072570.3.4650.peg | -
Threonine aldolase | L-threonine -> Acetaldehyde + Glycine | cytosol | - | 1072570.3.1927.peg | -
glycine-cleavage complex | Glycine + H+ + Lipoylprotein -> S-Aminomethyldihydrolipoylprotein + CO2 | cytosol | 1.4.4.2 | JXSPA_RS20040 | -
glycine cleavage complex | S-Aminomethyldihydrolipoylprotein + 5,6,7,8-Tetrahydrofolate -> Dihydrolipolprotein + 5,10-Methylenetetrahydrofolate + Ammonium | cytosol | 2.1.2.10 | JXSPA_RS20045 and JXSPA_RS20050 | -
glycine-cleavage complex | Dihydrolipolprotein + NAD+ -> H+ + Lipoylprotein + NADH | cytosol | 1.8.1.4 | JXSPA_RS07625 or (JXSPA_RS20040 and JXSPA_RS20045) or (JXSPA_RS20045 and unknown genes | -
Glycine Hydroxymethyltransferase, Reversible | L-serine + 5,6,7,8-Tetrahydrofolate <-> Glycine + H2O + 5,10-Methylenetetrahydrofolate | cytosol | 2.1.2.1 | 1072570.3.268.peg or 1072570.3.4174.peg or 1072570.3.4175.peg | -
glycine C-acetyltransferase irreversible | Acetyl-CoA + Glycine -> L-2-amino-3-oxobutanoic acid + CoA | cytosol | - | 1072570.3.3723_4.peg | -
L-threonine dehydrogenase | NAD+ + L-threonine -> L-2-amino-3-oxobutanoic acid + H+ + NADH | cytosol | 1.1.1.103 | 1072570.3.3722.peg | -
L-Threonine Deaminase | L-threonine -> 2-Oxobutanoate + Ammonium | cytosol | 4.3.1.19 | 1072570.3.3250_2.peg or 1072570.3.3921_3.peg | -
Phosphoserine Transaminase | 3-phosphonatooxypyruvate(3-) + L-glutamate -> 2-Oxoglutarate + O-Phospho-L-serine | cytosol | 2.6.1.52 | 1072570.3.1881_2.peg | -
Phosphoserine Phosphatase (L-Serine) | H2O + O-Phospho-L-serine -> phosphate + L-serine | cytosol | 3.1.3.3 | 1072570.3.250_6.peg or 1072570.3.251_6.peg or 1072570.3.4625_4.peg or 1072570.3.4626_4.peg or 1072570.3.627_4.peg | -
d_Serine deaminase | D-serine -> Ammonium + Pyruvate | cytosol | 4.3.1.18 | JXSPA_RS23375 | -